chitin derivatives degradation in an organism or community that the file does not name
Subsystem of MGYG000313469.gff (ParkinsonLab/ChickenGIT_modeling), a genome-scale metabolic model of an organism or community that the file does not name. It holds 5 reactions and 3 genes.

- H2O + N-Acetyl-D-glucosamine 6-phosphate -> Acetate + D-Glucosamine phosphate in the cytosol. N-Acetyl-D-glucosamine-6-phosphate amidohydrolase (EC 3.5.1.25, 3.5.1.80), encoded by MGYG000313469_50_13148_12117.
- H2O + N-Acetyl-D-galactosamine 6-phosphate <-> Acetate + D-Galactosamine 6-phosphate in the cytosol. N-Acetyl-D-galactosamine 6-phosphate amidohydrolase (EC 3.5.1.25, 3.5.1.80), encoded by MGYG000313469_50_13148_12117.
- H2O + D-Glucosamine phosphate -> NH3 + D-fructose-6-phosphate in the cytosol. D-glucosamine-6-phosphate aminohydrolase (ketol isomerizing) (EC 3.5.99.6, 5.3.1.10), encoded by MGYG000313469_50_14022_13303.
- H2O + D-Glucosamine phosphate -> NH3 + 6-O-phosphonato-beta-D-fructofuranose in the cytosol. D-glucosamine-6-phosphate aminohydrolase (ketol isomerizing) (EC 3.5.99.6, 5.3.1.10), encoded by MGYG000313469_50_14022_13303.
- N-Acetyl-D-glucosamine 6-phosphate <-> N-Acetyl-D-glucosamine1-phosphate in the cytosol. N-Acetyl-D-glucosamine 1-phosphate 1,6-phosphomutase (EC 5.4.2.3, 2.7.5.2), encoded by MGYG000313469_92_1748_2416.